Pool reactions in Homo sapiens
Subsystem of ecModel_batch (SysBioChalmers/EnzymeConstrained_humanModels), a genome-scale metabolic model of Homo sapiens. It holds 19 reactions and 12 genes.

- 0.0001 1-acylglycerol-3P-10,13,16,19-doco + 0.0001 1-acylglycerol-3P-10,13,16-docosa + 0.0001 1-acylglycerol-3P-10-heptade + 0.0001 1-acylglycerol-3P-11,14,17-eico + 0.0001 1-acylglycerol-3P-11,14-eicosa + 0.0001 1-acylglycerol-3P-11-docose + 0.0001 1-acylglycerol-3P-11-eico + 0.0001 1-acylglycerol-3P-12,15,18,21-tetra + 0.0001 1-acylglycerol-3P-13,16,19-doco + 0.0001 1-acylglycerol-3P-13,16-docosa + 0.0001 1-acylglycerol-3P-13-docose + 0.0001 1-acylglycerol-3P-13-eicose + 0.0001 1-acylglycerol-3P-13-octade + 0.0001 1-acylglycerol-3P-15-tetra + 0.0081 1-acylglycerol-3P-4,7,10,13,16,19-doco + 0.0016 1-acylglycerol-3P-4,7,10,13,16-docosa + 0.0003 1-acylglycerol-3P-5,8,11,14,17-eico + 0.0001 1-acylglycerol-3P-5,8,11-eico + 0.0001 1-acylglycerol-3P-5-tetrade + 0.0001 1-acylglycerol-3P-6,9,12,15,18,21-tetra + 0.0001 1-acylglycerol-3P-6,9,12,15,18-tetraco + 0.0025 1-acylglycerol-3P-6,9,12,15-octa + 0.0001 1-acylglycerol-3P-6,9-octa + 0.0018 1-acylglycerol-3P-7,10,13,16,19-docosa + 0.0032 1-acylglycerol-3P-7,10,13,16-docosa + 0.0229 1-acylglycerol-3P-7-hexade + 0.0001 1-acylglycerol-3P-7-octade + 0.0001 1-acylglycerol-3P-7-tetrade + 0.0001 1-acylglycerol-3P-8,11,14,17-eico + 0.0001 1-acylglycerol-3P-8,11-eico + 0.0001 1-acylglycerol-3P-9,12,15,18,21-tetra + 0.0001 1-acylglycerol-3P-9,12,15,18-tetraco + 0.0001 1-acylglycerol-3P-9-eicose + 0.0001 1-acylglycerol-3P-9-heptade + 0.0001 1-acylglycerol-3P-9-octade + 0.0001 1-acylglycerol-3P-9-tetrade + 0.0521 1-acylglycerol-3P-arach + 0.0217 1-acylglycerol-3P-cis-vac + 0.0023 1-acylglycerol-3P-dihomo-gamma + 0.0001 1-acylglycerol-3P-docosa + 0.0001 1-acylglycerol-3P-eico + 0.003 1-acylglycerol-3P-gamma-lin + 0.0001 1-acylglycerol-3P-heneico + 0.0001 1-acylglycerol-3P-heptade + 0.0001 1-acylglycerol-3P-hexacosa + 0.0001 1-acylglycerol-3P-hexecose + 0.0001 1-acylglycerol-3P-laur + 0.281 1-acylglycerol-3P-lin + 0.0119 1-acylglycerol-3P-linolen + 0.0024 1-acylglycerol-3P-myrist + 0.0001 1-acylglycerol-3P-nanode + 0.4226 1-acylglycerol-3P-ol + 0.12 1-acylglycerol-3P-palm + 0.0001 1-acylglycerol-3P-palmn + 0.0001 1-acylglycerol-3P-pentade + 0.0384 1-acylglycerol-3P-stea + 0.0001 1-acylglycerol-3P-tetraco + 0.0001 1-acylglycerol-3P-trico + 0.0001 1-acylglycerol-3P-tridec → 1-acylglycerol-3P-bile-PC pool in the cytosol. HMR_0561, no gene assigned.
- LDL remnant → 25 2-lysolecithin pool + apoB100 + 110 CDP-diacylglycerol-LD-PI pool + 220 H+ + 425 PC-LD pool + 30 PE-LD pool + 160 SM pool in the lysosome. HMR_5238, no gene assigned.
- VLDL remnant → 165 2-lysolecithin pool + apoB100 + 7 apoE + 500 cholesterol + 1645 cholesterol-ester pool + H+ + 2165 PC-LD pool + 185 PE-LD pool + PI pool + 755 SM pool in the lysosome. HMR_5243, no gene assigned.
- cholesterol-ester pool → 0.0004 cholesterol-ester-10,13,16,19-docosa + 0.0004 cholesterol-ester-10,13,16-docosa + 0.0004 cholesterol-ester-10-hepta + 0.0004 cholesterol-ester-11,14,17-eico + 0.0004 cholesterol-ester-11,14-eicosa + 0.0004 cholesterol-ester-11-docose + 0.0004 cholesterol-ester-11-eico + 0.0004 cholesterol-ester-12,15,18,21-tetracosa + 0.0004 cholesterol-ester-13,16,19-doco + 0.0004 cholesterol-ester-13,16-docosa + 0.0004 cholesterol-ester-13-docose + 0.0004 cholesterol-ester-13-eicose + 0.0004 cholesterol-ester-13-octade + 0.0004 cholesterol-ester-15-tetra + 0.0278 cholesterol-ester-4,7,10,13,16,19-doco + 0.0038 cholesterol-ester-4,7,10,13,16-docosa + 0.0116 cholesterol-ester-5,8,11,14,17-eico + 0.0004 cholesterol-ester-5,8,11-eico + 0.0004 cholesterol-ester-5-tetra + 0.0004 cholesterol-ester-6,9,12,15,18,21-tetra + 0.0004 cholesterol-ester-6,9,12,15,18-tetraco + 0.0025 cholesterol-ester-6,9,12,15-octa + 0.0004 cholesterol-ester-6,9-octa + 0.0059 cholesterol-ester-7,10,13,16,19-docosa + 0.0014 cholesterol-ester-7,10,13,16-docosa + 0.0004 cholesterol-ester-7-hexa + 0.0004 cholesterol-ester-7-octade + 0.0004 cholesterol-ester-7-tetrade + 0.0115 cholesterol-ester-8,11,14,17-eico + 0.0004 cholesterol-ester-8,11-eico + 0.0004 cholesterol-ester-9,12,15,18,21-tetra + 0.0004 cholesterol-ester-9,12,15,18-tetraco + 0.0004 cholesterol-ester-9-eicose + 0.0004 cholesterol-ester-9-heptade + 0.0004 cholesterol-ester-9-octa + 0.0004 cholesterol-ester-9-tetrade + 0.1083 cholesterol-ester-arach + 0.025 cholesterol-ester-cis-vac + 0.0215 cholesterol-ester-dihomo-gamma + 0.0004 cholesterol-ester-docosa + 0.0004 cholesterol-ester-eico + 0.0029 cholesterol-ester-gamma-lin + 0.0004 cholesterol-ester-heneico + 0.0004 cholesterol-ester-hepta + 0.0004 cholesterol-ester-hexacosa + 0.0004 cholesterol-ester-hexecose + 0.0004 cholesterol-ester-laur + 0.1915 cholesterol-ester-lin + 0.0084 cholesterol-ester-linolen + 0.0133 cholesterol-ester-myrist + 0.0004 cholesterol-ester-nanode + 0.1545 cholesterol-ester-ol + 0.222 cholesterol-ester-palm + 0.0219 cholesterol-ester-palmn + 0.0004 cholesterol-ester-penta + 0.1498 cholesterol-ester-stea + 0.0004 cholesterol-ester-tetraco + 0.0004 cholesterol-ester-trico + 0.0004 cholesterol-ester-tridec in the lysosome. cholesterol-ester pool formation and breakdown, no gene assigned.
- 0.0004 cholesterol-ester-10,13,16,19-docosa + 0.0004 cholesterol-ester-10,13,16-docosa + 0.0004 cholesterol-ester-10-hepta + 0.0004 cholesterol-ester-11,14,17-eico + 0.0004 cholesterol-ester-11,14-eicosa + 0.0004 cholesterol-ester-11-docose + 0.0004 cholesterol-ester-11-eico + 0.0004 cholesterol-ester-12,15,18,21-tetracosa + 0.0004 cholesterol-ester-13,16,19-doco + 0.0004 cholesterol-ester-13,16-docosa + 0.0004 cholesterol-ester-13-docose + 0.0004 cholesterol-ester-13-eicose + 0.0004 cholesterol-ester-13-octade + 0.0004 cholesterol-ester-15-tetra + 0.0278 cholesterol-ester-4,7,10,13,16,19-doco + 0.0038 cholesterol-ester-4,7,10,13,16-docosa + 0.0116 cholesterol-ester-5,8,11,14,17-eico + 0.0004 cholesterol-ester-5,8,11-eico + 0.0004 cholesterol-ester-5-tetra + 0.0004 cholesterol-ester-6,9,12,15,18,21-tetra + 0.0004 cholesterol-ester-6,9,12,15,18-tetraco + 0.0025 cholesterol-ester-6,9,12,15-octa + 0.0004 cholesterol-ester-6,9-octa + 0.0059 cholesterol-ester-7,10,13,16,19-docosa + 0.0014 cholesterol-ester-7,10,13,16-docosa + 0.0004 cholesterol-ester-7-hexa + 0.0004 cholesterol-ester-7-octade + 0.0004 cholesterol-ester-7-tetrade + 0.0115 cholesterol-ester-8,11,14,17-eico + 0.0004 cholesterol-ester-8,11-eico + 0.0004 cholesterol-ester-9,12,15,18,21-tetra + 0.0004 cholesterol-ester-9,12,15,18-tetraco + 0.0004 cholesterol-ester-9-eicose + 0.0004 cholesterol-ester-9-heptade + 0.0004 cholesterol-ester-9-octa + 0.0004 cholesterol-ester-9-tetrade + 0.1083 cholesterol-ester-arach + 0.025 cholesterol-ester-cis-vac + 0.0215 cholesterol-ester-dihomo-gamma + 0.0004 cholesterol-ester-docosa + 0.0004 cholesterol-ester-eico + 0.0029 cholesterol-ester-gamma-lin + 0.0004 cholesterol-ester-heneico + 0.0004 cholesterol-ester-hepta + 0.0004 cholesterol-ester-hexacosa + 0.0004 cholesterol-ester-hexecose + 0.0004 cholesterol-ester-laur + 0.1915 cholesterol-ester-lin + 0.0084 cholesterol-ester-linolen + 0.0133 cholesterol-ester-myrist + 0.0004 cholesterol-ester-nanode + 0.1545 cholesterol-ester-ol + 0.222 cholesterol-ester-palm + 0.0219 cholesterol-ester-palmn + 0.0004 cholesterol-ester-penta + 0.1498 cholesterol-ester-stea + 0.0004 cholesterol-ester-tetraco + 0.0004 cholesterol-ester-trico + 0.0004 cholesterol-ester-tridec → cholesterol-ester pool in the lysosome. cholesterol-ester pool formation and breakdown (reversible), no gene assigned.
- 1-acylglycerol-VLDL pool + H2O → pmet_HMR_0010 in the cytosol. (arm), encoded by MGLL or ABHD12 or ABHD6.
- 0.00024582 prot_Q99685 [extracellular] + pmet_HMR_0010 [cytosol] → glycerol [cytosol] + fatty acid-VLDL pool [cytosol]. (No1), encoded by MGLL.
- 0.00024582 prot_Q8N2K0 [extracellular] + pmet_HMR_0010 [cytosol] → glycerol [cytosol] + fatty acid-VLDL pool [cytosol]. (No2), encoded by ABHD12.
- 0.00024582 prot_Q9BV23 [extracellular] + pmet_HMR_0010 [cytosol] → glycerol [cytosol] + fatty acid-VLDL pool [cytosol]. (No3), encoded by ABHD6.
- 0.0001 (10Z)-heptadecenoyl-CoA + 0.0001 (11Z)-docosenoyl-CoA + 0.0001 (11Z)-eicosenoyl-CoA + 0.0001 (11Z,14Z)-eicosadienoyl-CoA + 0.0001 (11Z,14Z,17Z)-eicosatrienoyl-CoA + 0.0001 (13Z)-docosenoyl-CoA + 0.0001 (13Z)-eicosenoyl-CoA + 0.0001 (13Z)-octadecenoyl-CoA + 0.0001 (13Z,16Z)-docosadienoyl-CoA + 0.0001 (15Z)-tetracosenoyl-CoA + 0.0016 (4Z,7Z,10Z,13Z,16Z)-docosapentaenoyl-CoA + 0.0081 (4Z,7Z,10Z,13Z,16Z,19Z)-docosahexaenoyl-CoA + 0.0001 (5Z,8Z,11Z)-eicosatrienoyl-CoA + 0.0003 (5Z,8Z,11Z,14Z,17Z)-eicosapentaenoyl-CoA + 0.0001 (6Z,9Z)-octadecadienoyl-CoA + 0.0025 (6Z,9Z,12Z,15Z)-octadecatetraenoyl-CoA + 0.0001 (6Z,9Z,12Z,15Z,18Z)-tetracosapentaenoyl-CoA + 0.0001 (6Z,9Z,12Z,15Z,18Z,21Z)-tetracosahexaenoyl-CoA + 0.0001 (7Z)-octadecenoyl-CoA + 0.0001 (7Z)-tetradecenoyl-CoA + 0.0032 (7Z,10Z,13Z,16Z)-docosatetraenoyl-CoA + 0.0018 (7Z,10Z,13Z,16Z,19Z)-docosapentaenoyl-CoA + 0.0001 (8Z,11Z)-eicosadienoyl-CoA + 0.0001 (8Z,11Z,14Z,17Z)-eicosatetraenoyl-CoA + 0.0001 (9E)-octadecenoyl-CoA + 0.0001 (9E)-tetradecenoyl-CoA + 0.0001 (9Z,12Z,15Z,18Z)-tetracosatetraenoyl-CoA + 0.0001 (9Z,12Z,15Z,18Z,21Z)-tetracosapentaenoyl-CoA + 0.0001 10,13,16,19-docosatetraenoyl-CoA + 0.0001 10,13,16-docosatrienoyl-CoA + 0.0001 12,15,18,21-tetracosatetraenoyl-CoA + 0.0001 13,16,19-docosatrienoyl-CoA + 0.0001 5-tetradecenoyl-CoA + 0.0229 7-hexadecenoyl-CoA + 0.0001 9-eicosenoyl-CoA + 0.0001 9-heptadecenoyl-CoA + 0.0521 arachidonyl-CoA + 0.0217 cis-vaccenoyl-CoA + 0.0023 dihomo-gamma-linolenoyl-CoA + 0.0001 docosanoyl-CoA + 0.0001 eicosanoyl-CoA + 0.003 gamma-linolenoyl-CoA + 0.0001 heneicosanoyl-CoA + 0.0001 heptadecanoyl-CoA + 0.0001 hexacosanoyl-CoA + 0.0001 hexacosenoyl-CoA + 0.0001 lauroyl-CoA + 0.0119 linolenoyl-CoA + 0.281 linoleoyl-CoA + 0.0024 myristoyl-CoA + 0.0001 nonadecanoyl-CoA + 0.4226 oleoyl-CoA + 0.0001 palmitoleoyl-CoA + 0.12 palmitoyl-CoA + 0.0001 pentadecanoyl-CoA + 0.0384 stearoyl-CoA + 0.0001 tetracosanoyl-CoA + 0.0001 tricosanoyl-CoA + 0.0001 tridecanoyl-CoA → acyl-CoA-bile-PC pool in the cytosol. HMR_0553, no gene assigned.
- 0.19 1,2-diacylglycerol-LD-TAG pool + 0.0014 1-acyl-PE pool + 0.0024 1-radyl-2-acyl-sn-glycero-3-phosphocholine + 0.0006 2-lysolecithin pool + 0.005 cholesterol + 0.34 cholesterol-ester pool + 0.0008 O-1-alk-1-enyl-2-acyl-sn-glycero-3-phosphoethanolamine + 0.0092 PC-LD pool + 0.0034 PE-LD pool + 0.0016 PI pool + 0.0002 PS-LD pool + 0.0004 SM pool + 0.44 TAG-LD pool + 0.005 fatty acid pool → lipid droplet in the cytosol. HMR_0031, encoded by PLIN3 or PLIN2 or BSCL2 or FITM2.
- lipid droplet → pmet_HMR_0032 in the cytosol. (arm), encoded by PRKACA or PRKACB or PPP1CA or PPP1CC or PPP1CB.
- 0.00050186 prot_P17612 [extracellular] + pmet_HMR_0032 [cytosol] → 0.19 1,2-diacylglycerol-LD-TAG pool [cytosol] + 0.0014 1-acyl-PE pool [cytosol] + 0.0024 1-radyl-2-acyl-sn-glycero-3-phosphocholine [cytosol] + 0.0006 2-lysolecithin pool [cytosol] + 0.005 cholesterol [cytosol] + 0.34 cholesterol-ester pool [cytosol] + 0.0008 O-1-alk-1-enyl-2-acyl-sn-glycero-3-phosphoethanolamine [cytosol] + 0.0092 PC-LD pool [cytosol] + 0.0034 PE-LD pool [cytosol] + 0.0016 PI pool [cytosol] + 0.0002 PS-LD pool [cytosol] + 0.0004 SM pool [cytosol] + 0.44 TAG-LD pool [cytosol] + 0.005 fatty acid pool [cytosol]. (No1), encoded by PRKACA.
- 0.00050186 prot_P22694 [extracellular] + pmet_HMR_0032 [cytosol] → 0.19 1,2-diacylglycerol-LD-TAG pool [cytosol] + 0.0014 1-acyl-PE pool [cytosol] + 0.0024 1-radyl-2-acyl-sn-glycero-3-phosphocholine [cytosol] + 0.0006 2-lysolecithin pool [cytosol] + 0.005 cholesterol [cytosol] + 0.34 cholesterol-ester pool [cytosol] + 0.0008 O-1-alk-1-enyl-2-acyl-sn-glycero-3-phosphoethanolamine [cytosol] + 0.0092 PC-LD pool [cytosol] + 0.0034 PE-LD pool [cytosol] + 0.0016 PI pool [cytosol] + 0.0002 PS-LD pool [cytosol] + 0.0004 SM pool [cytosol] + 0.44 TAG-LD pool [cytosol] + 0.005 fatty acid pool [cytosol]. (No2), encoded by PRKACB.
- 1.634e-06 prot_P62136 [extracellular] + pmet_HMR_0032 [cytosol] → 0.19 1,2-diacylglycerol-LD-TAG pool [cytosol] + 0.0014 1-acyl-PE pool [cytosol] + 0.0024 1-radyl-2-acyl-sn-glycero-3-phosphocholine [cytosol] + 0.0006 2-lysolecithin pool [cytosol] + 0.005 cholesterol [cytosol] + 0.34 cholesterol-ester pool [cytosol] + 0.0008 O-1-alk-1-enyl-2-acyl-sn-glycero-3-phosphoethanolamine [cytosol] + 0.0092 PC-LD pool [cytosol] + 0.0034 PE-LD pool [cytosol] + 0.0016 PI pool [cytosol] + 0.0002 PS-LD pool [cytosol] + 0.0004 SM pool [cytosol] + 0.44 TAG-LD pool [cytosol] + 0.005 fatty acid pool [cytosol]. (No3), encoded by PPP1CA.
- 1.634e-06 prot_P36873 [extracellular] + pmet_HMR_0032 [cytosol] → 0.19 1,2-diacylglycerol-LD-TAG pool [cytosol] + 0.0014 1-acyl-PE pool [cytosol] + 0.0024 1-radyl-2-acyl-sn-glycero-3-phosphocholine [cytosol] + 0.0006 2-lysolecithin pool [cytosol] + 0.005 cholesterol [cytosol] + 0.34 cholesterol-ester pool [cytosol] + 0.0008 O-1-alk-1-enyl-2-acyl-sn-glycero-3-phosphoethanolamine [cytosol] + 0.0092 PC-LD pool [cytosol] + 0.0034 PE-LD pool [cytosol] + 0.0016 PI pool [cytosol] + 0.0002 PS-LD pool [cytosol] + 0.0004 SM pool [cytosol] + 0.44 TAG-LD pool [cytosol] + 0.005 fatty acid pool [cytosol]. (No4), encoded by PPP1CC.
- 1.634e-06 prot_P62140 [extracellular] + pmet_HMR_0032 [cytosol] → 0.19 1,2-diacylglycerol-LD-TAG pool [cytosol] + 0.0014 1-acyl-PE pool [cytosol] + 0.0024 1-radyl-2-acyl-sn-glycero-3-phosphocholine [cytosol] + 0.0006 2-lysolecithin pool [cytosol] + 0.005 cholesterol [cytosol] + 0.34 cholesterol-ester pool [cytosol] + 0.0008 O-1-alk-1-enyl-2-acyl-sn-glycero-3-phosphoethanolamine [cytosol] + 0.0092 PC-LD pool [cytosol] + 0.0034 PE-LD pool [cytosol] + 0.0016 PI pool [cytosol] + 0.0002 PS-LD pool [cytosol] + 0.0004 SM pool [cytosol] + 0.44 TAG-LD pool [cytosol] + 0.005 fatty acid pool [cytosol]. (No5), encoded by PPP1CB.
- acyl-CoA pool → 0.0004 (10Z)-heptadecenoyl-CoA + 0.0004 (11Z)-docosenoyl-CoA + 0.0004 (11Z)-eicosenoyl-CoA + 0.0004 (11Z,14Z)-eicosadienoyl-CoA + 0.0004 (11Z,14Z,17Z)-eicosatrienoyl-CoA + 0.0004 (13Z)-docosenoyl-CoA + 0.0004 (13Z)-eicosenoyl-CoA + 0.0004 (13Z)-octadecenoyl-CoA + 0.0004 (13Z,16Z)-docosadienoyl-CoA + 0.0004 (15Z)-tetracosenoyl-CoA + 0.0038 (4Z,7Z,10Z,13Z,16Z)-docosapentaenoyl-CoA + 0.0278 (4Z,7Z,10Z,13Z,16Z,19Z)-docosahexaenoyl-CoA + 0.0004 (5Z,8Z,11Z)-eicosatrienoyl-CoA + 0.0116 (5Z,8Z,11Z,14Z,17Z)-eicosapentaenoyl-CoA + 0.0004 (6Z,9Z)-octadecadienoyl-CoA + 0.0025 (6Z,9Z,12Z,15Z)-octadecatetraenoyl-CoA + 0.0004 (6Z,9Z,12Z,15Z,18Z)-tetracosapentaenoyl-CoA + 0.0004 (6Z,9Z,12Z,15Z,18Z,21Z)-tetracosahexaenoyl-CoA + 0.0004 (7Z)-octadecenoyl-CoA + 0.0004 (7Z)-tetradecenoyl-CoA + 0.0014 (7Z,10Z,13Z,16Z)-docosatetraenoyl-CoA + 0.0059 (7Z,10Z,13Z,16Z,19Z)-docosapentaenoyl-CoA + 0.0004 (8Z,11Z)-eicosadienoyl-CoA + 0.0115 (8Z,11Z,14Z,17Z)-eicosatetraenoyl-CoA + 0.0004 (9E)-octadecenoyl-CoA + 0.0004 (9E)-tetradecenoyl-CoA + 0.0004 (9Z,12Z,15Z,18Z)-tetracosatetraenoyl-CoA + 0.0004 (9Z,12Z,15Z,18Z,21Z)-tetracosapentaenoyl-CoA + 0.0004 10,13,16,19-docosatetraenoyl-CoA + 0.0004 10,13,16-docosatrienoyl-CoA + 0.0004 12,15,18,21-tetracosatetraenoyl-CoA + 0.0004 13,16,19-docosatrienoyl-CoA + 0.0004 5-tetradecenoyl-CoA + 0.0004 7-hexadecenoyl-CoA + 0.0004 9-eicosenoyl-CoA + 0.0004 9-heptadecenoyl-CoA + 0.1083 arachidonyl-CoA + 0.025 cis-vaccenoyl-CoA + 0.0215 dihomo-gamma-linolenoyl-CoA + 0.0004 docosanoyl-CoA + 0.0004 eicosanoyl-CoA + 0.0029 gamma-linolenoyl-CoA + 0.0004 heneicosanoyl-CoA + 0.0004 heptadecanoyl-CoA + 0.0004 hexacosanoyl-CoA + 0.0004 hexacosenoyl-CoA + 0.0004 lauroyl-CoA + 0.0084 linolenoyl-CoA + 0.1915 linoleoyl-CoA + 0.0133 myristoyl-CoA + 0.0004 nonadecanoyl-CoA + 0.1545 oleoyl-CoA + 0.0219 palmitoleoyl-CoA + 0.222 palmitoyl-CoA + 0.0004 pentadecanoyl-CoA + 0.1498 stearoyl-CoA + 0.0004 tetracosanoyl-CoA + 0.0004 tricosanoyl-CoA + 0.0004 tridecanoyl-CoA in the cytosol. acyl-CoA pool formation and breakdown, no gene assigned.
- 0.0004 (10Z)-heptadecenoyl-CoA + 0.0004 (11Z)-docosenoyl-CoA + 0.0004 (11Z)-eicosenoyl-CoA + 0.0004 (11Z,14Z)-eicosadienoyl-CoA + 0.0004 (11Z,14Z,17Z)-eicosatrienoyl-CoA + 0.0004 (13Z)-docosenoyl-CoA + 0.0004 (13Z)-eicosenoyl-CoA + 0.0004 (13Z)-octadecenoyl-CoA + 0.0004 (13Z,16Z)-docosadienoyl-CoA + 0.0004 (15Z)-tetracosenoyl-CoA + 0.0038 (4Z,7Z,10Z,13Z,16Z)-docosapentaenoyl-CoA + 0.0278 (4Z,7Z,10Z,13Z,16Z,19Z)-docosahexaenoyl-CoA + 0.0004 (5Z,8Z,11Z)-eicosatrienoyl-CoA + 0.0116 (5Z,8Z,11Z,14Z,17Z)-eicosapentaenoyl-CoA + 0.0004 (6Z,9Z)-octadecadienoyl-CoA + 0.0025 (6Z,9Z,12Z,15Z)-octadecatetraenoyl-CoA + 0.0004 (6Z,9Z,12Z,15Z,18Z)-tetracosapentaenoyl-CoA + 0.0004 (6Z,9Z,12Z,15Z,18Z,21Z)-tetracosahexaenoyl-CoA + 0.0004 (7Z)-octadecenoyl-CoA + 0.0004 (7Z)-tetradecenoyl-CoA + 0.0014 (7Z,10Z,13Z,16Z)-docosatetraenoyl-CoA + 0.0059 (7Z,10Z,13Z,16Z,19Z)-docosapentaenoyl-CoA + 0.0004 (8Z,11Z)-eicosadienoyl-CoA + 0.0115 (8Z,11Z,14Z,17Z)-eicosatetraenoyl-CoA + 0.0004 (9E)-octadecenoyl-CoA + 0.0004 (9E)-tetradecenoyl-CoA + 0.0004 (9Z,12Z,15Z,18Z)-tetracosatetraenoyl-CoA + 0.0004 (9Z,12Z,15Z,18Z,21Z)-tetracosapentaenoyl-CoA + 0.0004 10,13,16,19-docosatetraenoyl-CoA + 0.0004 10,13,16-docosatrienoyl-CoA + 0.0004 12,15,18,21-tetracosatetraenoyl-CoA + 0.0004 13,16,19-docosatrienoyl-CoA + 0.0004 5-tetradecenoyl-CoA + 0.0004 7-hexadecenoyl-CoA + 0.0004 9-eicosenoyl-CoA + 0.0004 9-heptadecenoyl-CoA + 0.1083 arachidonyl-CoA + 0.025 cis-vaccenoyl-CoA + 0.0215 dihomo-gamma-linolenoyl-CoA + 0.0004 docosanoyl-CoA + 0.0004 eicosanoyl-CoA + 0.0029 gamma-linolenoyl-CoA + 0.0004 heneicosanoyl-CoA + 0.0004 heptadecanoyl-CoA + 0.0004 hexacosanoyl-CoA + 0.0004 hexacosenoyl-CoA + 0.0004 lauroyl-CoA + 0.0084 linolenoyl-CoA + 0.1915 linoleoyl-CoA + 0.0133 myristoyl-CoA + 0.0004 nonadecanoyl-CoA + 0.1545 oleoyl-CoA + 0.0219 palmitoleoyl-CoA + 0.222 palmitoyl-CoA + 0.0004 pentadecanoyl-CoA + 0.1498 stearoyl-CoA + 0.0004 tetracosanoyl-CoA + 0.0004 tricosanoyl-CoA + 0.0004 tridecanoyl-CoA → acyl-CoA pool in the cytosol. acyl-CoA pool formation and breakdown (reversible), no gene assigned.

Genes: PLIN3, PLIN2, BSCL2, FITM2, MGLL, ABHD12, ABHD6, PRKACA, PRKACB, PPP1CA, PPP1CC, PPP1CB